Pathway: Cysteine and methionine metabolism - Lysinibacillus sp. Ag94
KEGG pathway lyq00270
Organism: Lysinibacillus sp. Ag94 (Prokaryotes > Bacteria > Bacilli > Lysinibacillus)
The steps and any description are KEGG's general ones. This genome's genes are matched to them by orthology.
Only part of this genome's gene assignments is listed here.
Class: Metabolism > Amino acid metabolism

Cysteine and methionine are sulfur-containing amino acids. Cysteine is synthesized from serine through different pathways in different organism groups. In bacteria and plants, cysteine is converted from serine (via acetylserine) by transfer of hydrogen sulfide. In animals, methionine-derived homocysteine is used as sulfur source and its condensation product with serine (cystathionine) is converted to cysteine. Cysteine is metabolized to pyruvate in multiple routes. Methionine is an essential amino acid, which animals cannot synthesize. In bacteria and plants, methionine is synthesized from aspartate. S-Adenosylmethionine (SAM), synthesized from methionine and ATP, is a methyl group donor in many important transfer reactions including DNA methylation for regulation of gene expression. SAM may also be used to regenerate methionine in the methionine salvage pathway.

Cysteine biosynthesis, serine => cysteine (module M00021, complete in this genome):
Step 1: L-Serine <=> O-Acetyl-L-serine. L-Serine + Acetyl-CoA <=> O-Acetyl-L-serine + CoA (R00586, EC 2.3.1.30). Catalysed by serine O-acetyltransferase: cysE (MY533_21460).
Step 2: O-Acetyl-L-serine + Hydrogen sulfide => L-Cysteine. O-Acetyl-L-serine + Hydrogen sulfide <=> L-Cysteine + Acetate (R00897, EC 2.5.1.47). Catalysed by cysteine synthase: cysK (MY533_00445).

Further reactions:
- L-Methionine => S-Adenosyl-L-methionine. Orthophosphate + Diphosphate + S-Adenosyl-L-methionine <=> ATP + L-Methionine + H2O (R00177, EC 2.5.1.6). Catalysed by S-adenosylmethionine synthetase: metK (MY533_10660), metK (MY533_17295).
- S-Adenosyl-L-methionine => S-Adenosylmethioninamine. S-Adenosyl-L-methionine + H+ <=> S-Adenosylmethioninamine + CO2 (R00178, EC 4.1.1.50). Catalysed by S-adenosylmethionine decarboxylase: speD (MY533_10670).
- S-Adenosylmethioninamine => 5'-Methylthioadenosine. S-Adenosylmethioninamine + Putrescine <=> 5'-Methylthioadenosine + Spermidine (R01920, EC 2.5.1.16). Catalysed by spermidine synthase: speE (MY533_10675).
- 5'-Methylthioadenosine => S-Methyl-5-thio-D-ribose 1-phosphate. 5'-Methylthioadenosine + Orthophosphate <=> Adenine + S-Methyl-5-thio-D-ribose 1-phosphate (R01402, EC 2.4.2.28). Catalysed by purine-nucleoside/S-methyl-5'-thioadenosine phosphorylase / adenosine deaminase: pgeF (MY533_06780).
- 4-Methylthio-2-oxobutanoic acid <=> L-Methionine. L-Glutamine + 4-Methylthio-2-oxobutanoic acid <=> 2-Oxoglutaramate + L-Methionine (R12507, EC 2.6.1.117). Catalysed by L-glutamine---4-(methylsulfanyl)-2-oxobutanoate aminotransferase: MY533_01515.
- L-Homoserine <=> O-Succinyl-L-homoserine. Succinyl-CoA + L-Homoserine <=> CoA + O-Succinyl-L-homoserine (R01777, EC 2.3.1.46). Catalysed by homoserine O-succinyltransferase/O-acetyltransferase: metA (MY533_11375).
- L-Homoserine => O-Phospho-L-homoserine. ATP + L-Homoserine <=> ADP + O-Phospho-L-homoserine (R01771, EC 2.7.1.39). Catalysed by homoserine kinase: thrB (MY533_20005).
- L-Cystathionine => L-Homocysteine. L-Cystathionine + H2O <=> L-Homocysteine + Ammonia + Pyruvate (R01286, EC 4.4.1.13). Catalysed by cysteine-S-conjugate beta-lyase: MY533_12815.
- L-Homocysteine => L-Methionine. 5-Methyltetrahydrofolate + L-Homocysteine <=> Tetrahydrofolate + L-Methionine (R00946, EC 2.1.1.13). Catalysed by 5-methyltetrahydrofolate--homocysteine methyltransferase: metH (MY533_19480).
- L-Homocysteine => L-Methionine. 5-Methyltetrahydropteroyltri-L-glutamate + L-Homocysteine <=> Tetrahydropteroyltri-L-glutamate + L-Methionine (R04405, EC 2.1.1.14). Catalysed by 5-methyltetrahydropteroyltriglutamate--homocysteine methyltransferase: metE (MY533_08495).
- S-Adenosyl-L-methionine <=> S-Adenosyl-L-homocysteine (R10404, EC 2.1.1.-). Catalysed by putative AdoMet-dependent methyltransferase: MY533_09915.
- L-Homoserine => O-Acetyl-L-homoserine. Acetyl-CoA + L-Homoserine <=> CoA + O-Acetyl-L-homoserine (R01776, EC 2.3.1.31). Catalysed by homoserine O-succinyltransferase/O-acetyltransferase: metA.
- L-Cysteine <=> Pyruvate. L-Cysteine + H2O <=> Hydrogen sulfide + Pyruvate + Ammonia (R00782, EC 4.4.1.13). Catalysed by cysteine-S-conjugate beta-lyase: MY533_12815.
- L-Cystine => Thiocysteine. L-Cystine + H2O <=> Pyruvate + Ammonia + Thiocysteine (R02408, EC 4.4.1.13). Catalysed by cysteine-S-conjugate beta-lyase: MY533_12815.
- L-Serine => Dehydroalanine. L-Serine <=> Dehydroalanine + H2O (R00590, EC 4.3.1.17). Catalysed by L-serine dehydratase: sdaAB (MY533_04270), sdaAA (MY533_04275).
- O-Phospho-L-serine <=> 3-Phosphonooxypyruvate. O-Phospho-L-serine + 2-Oxoglutarate <=> 3-Phosphonooxypyruvate + L-Glutamate (R04173, EC 2.6.1.52). Catalysed by phosphoserine aminotransferase: serC (MY533_14445).
- O-Phospho-L-serine => L-Cysteine. O-Phospho-L-serine + Hydrogen sulfide <=> L-Cysteine + Orthophosphate (R07274, EC 2.5.1.47). Catalysed by cysteine synthase: cysK.
- (2R)-3-Sulfolactate <=> 3-Sulfopyruvate. (2R)-3-Sulfolactate + NAD+ <=> 3-Sulfopyruvate + NADH + H+ (R07136, EC 1.1.1.37). Catalysed by malate dehydrogenase: mdh (MY533_07100), mdh (MY533_16820).

Modules complete in this genome:
- Cysteine biosynthesis, serine => cysteine (M00021)
